Primary bile acid biosynthesis in Shewanella halifaxensis (strain HAW-EB4)
Subsystem of Path2Models BMID000000140779, a genome-scale metabolic model of Shewanella halifaxensis (strain HAW-EB4). It holds 4 reactions and 5 genes.
The model assigns no subsystems; reactions are grouped by the KEGG pathway of their KEGG reaction, so a group may be only a fragment of its pathway. Arrows are two-way because the pipeline did not curate directions.

reaction | equation | compartment | EC | gene rule | PMID
MNXR5927_i: Glycocholate amidohydrolase | glycocholate + H2O <-> glycine + cholate | intracellular | 3.5.1.24 | Shal_0591 or Shal_1849 or MetaCyc_GH1X_1908_MONOMER or MetaCyc_GH1X_606_MONOMER | -
MNXR35763_i: Taurocholate amidohydrolase | H2O + Taurocholate <-> taurine + cholate | intracellular | 3.5.1.24 | Shal_0591 or Shal_1849 | -
MNXR5470_i: Cholate:CoA ligase (AMP-forming) | diphosphate(3-) + AMP + choloyl-CoA <-> CoA + ATP + cholate | intracellular | 6.2.1.7 | - | -
MNXR5842_i: 3alpha,7alpha,24-trihydroxy-5beta-cholestanoyl-CoA hydro-lyase [3alpha,7alpha-dihydroxy-5beta-cholest-24-enoyl-CoA-forming] | H2O + (24E)-3α,7α-dihydroxy-5β-cholest-24-enoyl-CoA <-> (24R,25R)-3α,7α,24-trihydroxy-5β-cholestanoyl CoA | intracellular | 4.2.1.107 | MetaCyc_GH1X_229_MONOMER | -

Genes: Shal_0591, Shal_1849, MetaCyc_GH1X_1908_MONOMER, MetaCyc_GH1X_606_MONOMER, MetaCyc_GH1X_229_MONOMER